One subsystem of C_scindens_ATCC35704 (cumbof/muODE), a genome-scale metabolic model of an organism or community that the file does not name: 3 reactions and 5 genes.

reaction | equation | compartment | EC | gene rule | PMID
Pyruvaldehyde:NAD+ oxidoreductase | H2O + NAD + 2-Oxopropanal → 2 H+ + Pyruvate + NADH | cytosol | 1.2.1.22 | CP036170_1_2215 | -
L-Fuculose-1-phosphate lactaldehyde-lyase | L-Fuculose1-phosphate ⇌ Glycerone-phosphate + L-Lactaldehyde | cytosol | 4.1.2.17 | CP036170_1_2181 or CP036170_1_648 or CP036170_1_723 or CP036170_1_742 | -
(S)-lactaldehyde:NAD+ oxidoreductase | H2O + NAD + L-Lactaldehyde → 2 H+ + NADH + L-Lactate | cytosol | 1.2.1.21 | CP036170_1_2215 | -

Subsystem: lactate biosynthesis (archaea)